Pathway: Metabolic pathways - Klebsiella pneumoniae subsp. pneumoniae KPNIH29 (part 8 of 11)
KEGG pathway kpv01100
Organism: Klebsiella pneumoniae subsp. pneumoniae KPNIH29 (Prokaryotes > Bacteria > Enterobacteria > Klebsiella)
The steps and any description are KEGG's general ones. This genome's genes are matched to them by orthology.
Only part of this genome's gene assignments is listed here.

Further reactions:
- alpha-D-Ribose 1-methylphosphonate 5-phosphate <=> alpha-D-Ribose 1,2-cyclic phosphate 5-phosphate. alpha-D-Ribose 1-methylphosphonate 5-phosphate + S-Adenosyl-L-methionine + Reduced acceptor <=> alpha-D-Ribose 1,2-cyclic phosphate 5-phosphate + Methane + L-Methionine + 5'-Deoxyadenosine + Acceptor (R10204, EC 4.7.1.1). Catalysed by alpha-D-ribose 1-methylphosphonate 5-phosphate C-P lyase: KPNIH29_01820.
- alpha-D-Ribose 1,2-cyclic phosphate 5-phosphate <=> D-Ribose 1,5-bisphosphate. alpha-D-Ribose 1,2-cyclic phosphate 5-phosphate + H2O <=> D-Ribose 1,5-bisphosphate (R10205, EC 3.1.4.55). Catalysed by phosphoribosyl 1,2-cyclic phosphate phosphodiesterase: phnP (KPNIH29_01795).
- D-Ribose 1,5-bisphosphate <=> 5-Phospho-alpha-D-ribose 1-diphosphate. D-Ribose 1,5-bisphosphate + ATP <=> 5-Phospho-alpha-D-ribose 1-diphosphate + ADP (R06836, EC 2.7.4.23). Catalysed by ribose 1,5-bisphosphokinase: KPNIH29_01800.
- (S)-Lactate <=> Lactoyl-CoA. Lactoyl-CoA + Propanoate <=> (S)-Lactate + Propanoyl-CoA (R01449, EC 2.8.3.1). Catalysed by propionate CoA-transferase: KPNIH29_13260.
- Methylglyoxal <=> Pyruvate. Methylglyoxal + NAD+ + H2O <=> Pyruvate + NADH + H+ (R00203, EC 1.2.1.22). Catalysed by lactaldehyde dehydrogenase / glycolaldehyde dehydrogenase: KPNIH29_11945.
- Acetyl phosphate <=> Acetate. Acetyl phosphate + H2O <=> Acetate + Orthophosphate (R00317, EC 3.6.1.7). Catalysed by acylphosphatase: KPNIH29_09395.
- Pyruvate <=> Acetyl-CoA. Acetyl-CoA + Formate <=> CoA + Pyruvate (R00212, EC 2.3.1.54). Catalysed by formate C-acetyltransferase: KPNIH29_09075, KPNIH29_16415.
- Pyruvate <=> (S)-Lactate. (S)-Lactate + NAD+ <=> Pyruvate + NADH + H+ (R00703, EC 1.1.1.27). Catalysed by L-lactate dehydrogenase: ldh (KPNIH29_12915).
- Pyruvate <=> (R)-Lactate. (R)-Lactate + NAD+ <=> Pyruvate + NADH + H+ (R00704, EC 1.1.1.28). Catalysed by D-lactate dehydrogenase (quinone): KPNIH29_18120; D-lactate dehydrogenase: KPNIH29_11670.
- Pyruvate <=> L-Cysteine. L-Cysteine + H2O <=> Hydrogen sulfide + Pyruvate + Ammonia (R00782, EC 4.4.1.1, 4.4.1.13, 4.4.1.28). Catalysed by cystathionine gamma-lyase: KPNIH29_22530; cysteine-S-conjugate beta-lyase: KPNIH29_22620; cysteine-S-conjugate beta-lyase: KPNIH29_11995, KPNIH29_26955; L-cysteine desulfidase: KPNIH29_05965.
- L-Cystine <=> Thiocysteine. L-Cystine + H2O <=> Pyruvate + Ammonia + Thiocysteine (R02408, EC 4.4.1.1, 4.4.1.13). Catalysed by cystathionine gamma-lyase: KPNIH29_22530; cysteine-S-conjugate beta-lyase: KPNIH29_22620; cysteine-S-conjugate beta-lyase: KPNIH29_11995, KPNIH29_26955.
- L-Cysteate <=> 3-Sulfopyruvate. L-Cysteate + 2-Oxoglutarate <=> 3-Sulfopyruvate + L-Glutamate (R02433, EC 2.6.1.1). Catalysed by aspartate aminotransferase: KPNIH29_09195.
- D-Alanine <=> D-Alanyl-D-alanine. ATP + 2 D-Alanine <=> ADP + Orthophosphate + D-Alanyl-D-alanine (R01150, EC 6.3.2.4). Catalysed by D-alanine-D-alanine ligase: ddl (KPNIH29_04310), KPNIH29_05525.
- Pyruvate <=> Mercaptopyruvate. Mercaptopyruvate + Thioredoxin <=> Hydrogen sulfide + Pyruvate + Thioredoxin disulfide (R03105, EC 2.8.1.2). Catalysed by thiosulfate/3-mercaptopyruvate sulfurtransferase: sseA (KPNIH29_19615).
- L-Cysteine <=> D-Cysteine (R00903, EC 5.1.1.10). Catalysed by amino-acid racemase: KPNIH29_21705.
- D-Cysteine <=> Pyruvate. D-Cysteine + H2O <=> Hydrogen sulfide + Ammonia + Pyruvate (R01874, EC 4.4.1.15). Catalysed by D-cysteine desulfhydrase: KPNIH29_17100.
- Pyruvate <=> Acetate. Pyruvate + Ubiquinone + H2O <=> Acetate + Ubiquinol + CO2 (R03145, EC 1.2.5.1). Catalysed by pyruvate dehydrogenase (quinone): KPNIH29_08925.
- 3-Sulfinylpyruvate <=> 3-Sulfino-L-alanine. 3-Sulfino-L-alanine + 2-Oxoglutarate <=> 3-Sulfinylpyruvate + L-Glutamate (R02619, EC 2.6.1.1). Catalysed by aspartate aminotransferase: KPNIH29_09195.
- L-Cysteine + [Enzyme]-cysteine <=> [Enzyme]-S-sulfanylcysteine. [Enzyme]-cysteine + L-Cysteine <=> [Enzyme]-S-sulfanylcysteine + L-Alanine (R07460, EC 2.8.1.7). Catalysed by cysteine desulfurase: KPNIH29_17570, KPNIH29_19670.
- Taurine <=> Sulfoacetaldehyde. Taurine + 2-Oxoglutarate <=> Sulfoacetaldehyde + L-Glutamate (R01684, EC 2.6.1.55). Catalysed by taurine---2-oxoglutarate transaminase: KPNIH29_07215.
- Sulfoacetaldehyde <=> 2-Hydroxyethanesulfonate. Sulfoacetaldehyde + NADPH + H+ <=> 2-Hydroxyethanesulfonate + NADP+ (R02600, EC 1.1.1.313). Catalysed by sulfoacetaldehyde reductase: KPNIH29_07210.
- Pyruvate <=> (R)-Lactate. (R)-Lactate + Quinone <=> Pyruvate + Hydroquinone (R11591, EC 1.1.5.12). Catalysed by D-lactate dehydrogenase (quinone): KPNIH29_18120.
- Mercaptopyruvate <=> L-Cysteine. L-Cysteine + 2-Oxoglutarate <=> Mercaptopyruvate + Glutamate (R00896, EC 2.6.1.1). Catalysed by aspartate aminotransferase: KPNIH29_09195.
- Phosphoenolpyruvate <=> Pyruvate. Nucleoside triphosphate + Pyruvate <=> NDP + Phosphoenolpyruvate (R02320, EC 2.7.1.40). Catalysed by pyruvate kinase: KPNIH29_15590, KPNIH29_16850.
- Oxaloacetate <=> L-Aspartate. L-Aspartate + H2O + Oxygen <=> Oxaloacetate + Ammonia + Hydrogen peroxide (R00357, EC 1.4.3.16). Catalysed by L-aspartate oxidase: KPNIH29_19875.
- L-Threonine <=> L-Threonine O-3-phosphate. L-Threonine + ATP <=> L-Threonine O-3-phosphate + ADP (R06531, EC 2.7.1.177). Catalysed by L-threonine kinase: KPNIH29_21540.
- L-Threonine O-3-phosphate <=> D-1-Aminopropan-2-ol O-phosphate. L-Threonine O-3-phosphate <=> D-1-Aminopropan-2-ol O-phosphate + CO2 (R06530, EC 4.1.1.81). Catalysed by threonine-phosphate decarboxylase: KPNIH29_21545.
- 2-Oxoglutarate <=> Succinyl-CoA. 2-Oxoglutarate + CoA + NAD+ <=> Succinyl-CoA + CO2 + NADH + H+ (R08549, EC 1.2.1.105). Catalysed by 2-oxoglutarate dehydrogenase E1 component: KPNIH29_08035; dihydrolipoyl dehydrogenase: KPNIH29_04440; 2-oxoglutarate dehydrogenase E2 component (dihydrolipoamide succinyltransferase): KPNIH29_08040.
- D-Glutamate <=> D-Glutamine. D-Glutamine + H2O <=> D-Glutamate + Ammonia (R01579, EC 3.5.1.2). Catalysed by glutaminase: KPNIH29_12935.
- L-Glutamine <=> D-Glutamine (R00579, EC 5.1.1.10). Catalysed by amino-acid racemase: KPNIH29_21705.
- Succinate semialdehyde <=> 2,4-Dihydroxyhept-2-enedioate. Succinate semialdehyde + Pyruvate <=> 2,4-Dihydroxyhept-2-enedioate (R01647, EC 4.1.2.52). Catalysed by 4-hydroxy-2-oxoheptanedioate aldolase: KPNIH29_03430.
- 2-Hydroxy-2,4-pentadienoate <=> 2-Hydroxy-6-oxonona-2,4-diene-1,9-dioate. 2-Hydroxy-2,4-pentadienoate + Succinate <=> 2-Hydroxy-6-oxonona-2,4-diene-1,9-dioate + H2O (R02603, EC 3.7.1.14). Catalysed by 2-hydroxy-6-oxonona-2,4-dienedioate hydrolase: KPNIH29_15515.
- 2-Methylprop-2-enoyl-CoA <=> (S)-3-Hydroxyisobutyryl-CoA. 2-Methylprop-2-enoyl-CoA + H2O <=> (S)-3-Hydroxyisobutyryl-CoA (R04224, EC 4.2.1.17). Catalysed by enoyl-CoA hydratase: KPNIH29_11800; 3-hydroxyacyl-CoA dehydrogenase / enoyl-CoA hydratase / 3-hydroxybutyryl-CoA epimerase: fadJ; 3-hydroxyacyl-CoA dehydrogenase / enoyl-CoA hydratase / 3-hydroxybutyryl-CoA epimerase / enoyl-CoA isomerase: fadB.
- (S)-3-Hydroxyisobutyrate <=> (S)-Methylmalonate semialdehyde. (S)-3-Hydroxyisobutyrate + NAD+ <=> (S)-Methylmalonate semialdehyde + NADH + H+ (R05066, EC 1.1.1.31). Catalysed by 3-hydroxyisobutyrate dehydrogenase: KPNIH29_13220.
- (S)-Methylmalonate semialdehyde <=> Propanoyl-CoA. (S)-Methylmalonate semialdehyde + CoA + NAD+ <=> Propanoyl-CoA + CO2 + NADH + H+ (R00935, EC 1.2.1.27). Catalysed by malonate-semialdehyde dehydrogenase (acetylating) / methylmalonate-semialdehyde dehydrogenase: KPNIH29_02775.
- (S)-Methylmalonate semialdehyde <=> L-3-Aminoisobutanoate. L-3-Aminoisobutanoate + 2-Oxoglutarate <=> (S)-Methylmalonate semialdehyde + L-Glutamate (R04188, EC 2.6.1.22). Catalysed by 4-aminobutyrate aminotransferase / (S)-3-amino-2-methylpropionate transaminase / 5-aminovalerate transaminase: KPNIH29_05150.
- (9Z,12Z,15Z)-Octadecatrienoic acid <=> Phosphatidylcholine. Phosphatidylcholine + H2O <=> 1-Acyl-sn-glycero-3-phosphocholine + (9Z,12Z,15Z)-Octadecatrienoic acid (R07859, EC 3.1.1.4). Catalysed by phospholipase A1/A2: KPNIH29_00850.
- (9Z,12Z,15Z)-Octadecatrienoic acid <=> Phosphatidylcholine. Phosphatidylcholine + H2O <=> 2-Acyl-sn-glycero-3-phosphocholine + (9Z,12Z,15Z)-Octadecatrienoic acid (R07860, EC 3.1.1.32). Catalysed by phospholipase A1/A2: KPNIH29_00850.
- D-Phenylalanine <=> Phenylpyruvate. D-Phenylalanine + H2O + Quinone <=> Phenylpyruvate + Ammonia + Hydroquinone (R01374, EC 1.4.5.1). Catalysed by D-amino-acid dehydrogenase: KPNIH29_15805, KPNIH29_16515.
- Phenylacetic acid <=> Phenylacetaldehyde. Phenylacetaldehyde + NAD+ + H2O <=> Phenylacetic acid + NADH + H+ (R02536, EC 1.2.1.39). Catalysed by phenylacetaldehyde dehydrogenase: KPNIH29_06985, KPNIH29_11700.
- L-Phenylalanine <=> N-Acetyl-L-phenylalanine. Acetyl-CoA + L-Phenylalanine <=> CoA + N-Acetyl-L-phenylalanine (R00693, EC 2.3.1.53). Catalysed by L-phenylalanine/L-methionine N-acetyltransferase: KPNIH29_24560.
- L-Phenylalanine <=> 2-Phenylacetamide. L-Phenylalanine + Oxygen <=> 2-Phenylacetamide + CO2 (R00698, EC 1.11.1.21). Catalysed by catalase-peroxidase: KPNIH29_13945.
- 4-Hydroxyphenylacetaldehyde <=> 4-Hydroxyphenylacetate. 4-Hydroxyphenylacetaldehyde + NAD+ + H2O <=> 4-Hydroxyphenylacetate + NADH + H+ (R02695, EC 1.2.1.39). Catalysed by phenylacetaldehyde dehydrogenase: KPNIH29_06985, KPNIH29_11700.
- 4-Hydroxyphenylacetate <=> 3,4-Dihydroxyphenylacetate. 4-Hydroxyphenylacetate + Oxygen + NADH + H+ <=> 3,4-Dihydroxyphenylacetate + NAD+ + H2O (R02698, EC 1.14.14.9). Catalysed by 4-hydroxyphenylacetate 3-monooxygenase: KPNIH29_03415; flavin reductase (NADH): hpaC.
- Mandelonitrile <=> Prunasin. Prunasin + H2O <=> Mandelonitrile + D-Glucose (R02558, EC 3.2.1.21). Catalysed by beta-glucosidase: KPNIH29_18115.
- Prunasin <=> Amygdalin. Prunasin + D-Glucose <=> Amygdalin + H2O (R02985, EC 3.2.1.21). Catalysed by beta-glucosidase: KPNIH29_18115.
- Isoquercitrin <=> Rutin. Rutin + H2O <=> Isoquercitrin + beta-L-Rhamnose (R13063, EC 3.2.1.40). Catalysed by alpha-L-rhamnosidase: KPNIH29_13990.
- Quercetin <=> Isoquercitrin. Isoquercitrin + H2O <=> Quercetin + beta-D-Glucose (R13065, EC 3.2.1.21). Catalysed by beta-glucosidase: KPNIH29_18115.
- 4-Coumaryl alcohol <=> p-Hydroxyphenyl lignin (R04007, EC 1.11.1.21). Catalysed by catalase-peroxidase: KPNIH29_13945.
- Coniferyl alcohol <=> Guaiacyl lignin (R02596, EC 1.11.1.21). Catalysed by catalase-peroxidase: KPNIH29_13945.
- Sinapyl alcohol <=> Syringyl lignin (R03919, EC 1.11.1.21). Catalysed by catalase-peroxidase: KPNIH29_13945.
- Itaconate <=> Itaconyl-CoA. ATP + Itaconate + CoA <=> ADP + Orthophosphate + Itaconyl-CoA (R02404, EC 6.2.1.5). Catalysed by succinyl-CoA synthetase alpha subunit: KPNIH29_08050; succinyl-CoA synthetase beta subunit: sucC.
- Glycerone phosphate <=> Methylglyoxal. Glycerone phosphate <=> Methylglyoxal + Orthophosphate (R01016, EC 4.2.3.3). Catalysed by methylglyoxal synthase: mgsA (KPNIH29_09365).
- 2-Deoxy-5-keto-D-gluconic acid 6-phosphate <=> 2-Deoxy-5-keto-D-gluconic acid. 2-Deoxy-5-keto-D-gluconic acid + ATP <=> 2-Deoxy-5-keto-D-gluconic acid 6-phosphate + ADP (R05661, EC 2.7.1.92). Catalysed by 5-dehydro-2-deoxygluconokinase: KPNIH29_02795.
- D-Ribulose 5-phosphate <=> D-Ribulose. ATP + D-Ribulose <=> ADP + D-Ribulose 5-phosphate (R01526, EC 2.7.1.16, 2.7.1.47). Catalysed by L-ribulokinase: KPNIH29_04125; D-ribulokinase: KPNIH29_18000.
- D-Ribulose <=> Ribitol. Ribitol + NAD+ <=> D-Ribulose + NADH + H+ (R01895, EC 1.1.1.56). Catalysed by ribitol 2-dehydrogenase: KPNIH29_17995.
- GTP <=> GMP. GTP + H2O <=> GMP + Diphosphate (R00426, EC 3.6.1.9). Catalysed by nucleoside triphosphate diphosphatase: mazG.
- GTP <=> Guanosine 3'-diphosphate 5'-triphosphate. ATP + GTP <=> AMP + Guanosine 3'-diphosphate 5'-triphosphate (R00429, EC 2.7.6.5). Catalysed by GTP pyrophosphokinase: relA (KPNIH29_21105); GTP diphosphokinase / guanosine-3',5'-bis(diphosphate) 3'-diphosphatase: KPNIH29_25565.
- Guanosine 3'-diphosphate 5'-triphosphate <=> Guanosine 3',5'-bis(diphosphate). Guanosine 3'-diphosphate 5'-triphosphate + H2O <=> Guanosine 3',5'-bis(diphosphate) + Orthophosphate (R03409, EC 3.6.1.11, 3.6.1.40). Catalysed by exopolyphosphatase / guanosine-5'-triphosphate,3'-diphosphate pyrophosphatase: KPNIH29_00655, KPNIH29_19505.
- Guanosine 3',5'-bis(diphosphate) <=> GDP. Guanosine 3',5'-bis(diphosphate) + H2O <=> GDP + Diphosphate (R00336, EC 3.1.7.2). Catalysed by GTP diphosphokinase / guanosine-3',5'-bis(diphosphate) 3'-diphosphatase: KPNIH29_25565.
- GDP <=> GTP. GTP + Pyruvate <=> GDP + Phosphoenolpyruvate (R00430, EC 2.7.1.40). Catalysed by pyruvate kinase: KPNIH29_15590, KPNIH29_16850.
- GTP <=> 3',5'-Cyclic GMP. GTP <=> 3',5'-Cyclic GMP + Diphosphate (R00434, EC 4.6.1.1). Catalysed by adenylate cyclase, class 1: cyaA (KPNIH29_00790).
- GMP <=> Guanosine. ATP + Guanosine <=> ADP + GMP (R01228, EC 2.7.1.73). Catalysed by inosine kinase: KPNIH29_06220.
- Guanine <=> GMP. GMP + Diphosphate <=> Guanine + 5-Phospho-alpha-D-ribose 1-diphosphate (R01229, EC 2.4.2.22, 2.4.2.8). Catalysed by hypoxanthine phosphoribosyltransferase: KPNIH29_04515; xanthine phosphoribosyltransferase: KPNIH29_05125.
- Xanthine <=> Xanthosine 5'-phosphate. Xanthosine 5'-phosphate + Diphosphate <=> Xanthine + 5-Phospho-alpha-D-ribose 1-diphosphate (R02142, EC 2.4.2.22, 2.4.2.8). Catalysed by hypoxanthine phosphoribosyltransferase: KPNIH29_04515; xanthine phosphoribosyltransferase: KPNIH29_05125.
- Xanthosine 5'-phosphate <=> Xanthosine. Xanthosine 5'-phosphate + H2O <=> Xanthosine + Orthophosphate (R02719, EC 3.1.3.5). Catalysed by 5'-nucleotidase: KPNIH29_07840; 5'/3'-nucleotidase: surE; 5'-nucleotidase / UDP-sugar diphosphatase: ushA.
- Xanthosine <=> Xanthine. Xanthosine + Orthophosphate <=> Xanthine + alpha-D-Ribose 1-phosphate (R02297, EC 2.4.2.1). Catalysed by purine-nucleoside phosphorylase: deoD; purine/pyrimidine-nucleoside phosphorylase: KPNIH29_05585.
- dGTP <=> dGMP. dGTP + H2O <=> dGMP + Diphosphate (R01855, EC 3.6.1.-). Catalysed by XTP/dITP diphosphohydrolase: KPNIH29_22445.
- dGTP <=> Deoxyguanosine. dGTP + H2O <=> Deoxyguanosine + Triphosphate (R01856, EC 3.1.5.1). Catalysed by dGTPase: dgt (KPNIH29_04745).
- Deoxyguanosine <=> dGMP. dGMP + H2O <=> Deoxyguanosine + Orthophosphate (R01968, EC 3.1.3.5, 3.1.3.89). Catalysed by 5'-nucleotidase: KPNIH29_07840; 5'/3'-nucleotidase: surE; 5'-deoxynucleotidase: KPNIH29_18715; 5'-nucleotidase / UDP-sugar diphosphatase: ushA.
- Deoxyguanosine <=> Guanine. Deoxyguanosine + Orthophosphate <=> Guanine + 2-Deoxy-D-ribose 1-phosphate (R01969, EC 2.4.2.1). Catalysed by purine-nucleoside phosphorylase: deoD.
- GTP <=> dGTP. GTP + Formate <=> dGTP + CO2 + H2O (R11633, EC 1.1.98.6). Catalysed by ribonucleoside-triphosphate reductase (formate): KPNIH29_02645.
- Dihydrofolate <=> Folate. Dihydrofolate + NAD+ <=> Folate + NADH + H+ (R02235, EC 1.5.1.3). Catalysed by dihydrofolate reductase: folA; dihydrofolate reductase (trimethoprim resistance protein): KPNIH29_26440.
- Folate <=> Tetrahydrofolate. Tetrahydrofolate + 2 NAD+ <=> Folate + 2 NADH + 2 H+ (R00937, EC 1.5.1.3). Catalysed by dihydrofolate reductase: folA; dihydrofolate reductase (trimethoprim resistance protein): KPNIH29_26440.
- Tetrahydrofolate <=> 10-Formyltetrahydrofolate. 10-Formyltetrahydrofolate + H2O <=> Formate + Tetrahydrofolate (R00944, EC 3.5.1.10). Catalysed by formyltetrahydrofolate deformylase: KPNIH29_15995.
- Folinic acid <=> 5,10-Methenyltetrahydrofolate. ATP + Folinic acid + H+ <=> ADP + Orthophosphate + 5,10-Methenyltetrahydrofolate (R02301, EC 6.3.3.2). Catalysed by 5-formyltetrahydrofolate cyclo-ligase: KPNIH29_22210.
- Tetrahydrofolate <=> 10-Formyltetrahydrofolate. L-Methionyl-tRNA + 10-Formyltetrahydrofolate <=> Tetrahydrofolate + N-Formylmethionyl-tRNA (R03940, EC 2.1.2.9). Catalysed by methionyl-tRNA formyltransferase: fmt (KPNIH29_23950).
- Tetrahydrofolate <=> 5,10-Methenyltetrahydrofolate. 5'-Phosphoribosylglycinamide + 5,10-Methenyltetrahydrofolate + H2O <=> 5'-Phosphoribosyl-N-formylglycinamide + Tetrahydrofolate (R04326, EC 2.1.2.2). Catalysed by phosphoribosylglycinamide formyltransferase 1: purN.
- Folate <=> Tetrahydrofolate. Tetrahydrofolate + 2 NADP+ <=> Folate + 2 NADPH + 2 H+ (R00940, EC 1.5.1.3). Catalysed by dihydrofolate reductase: folA; dihydrofolate reductase (trimethoprim resistance protein): KPNIH29_26440.
- Dihydrofolate <=> Folate. Dihydrofolate + NADP+ <=> Folate + NADPH + H+ (R02236, EC 1.5.1.3). Catalysed by dihydrofolate reductase: folA; dihydrofolate reductase (trimethoprim resistance protein): KPNIH29_26440.
- Thiosulfate <=> Sulfite. Thiosulfate + Cyanide ion <=> Sulfite + Thiocyanate (R01931, EC 2.8.1.1). Catalysed by thiosulfate/3-mercaptopyruvate sulfurtransferase: sseA; thiosulfate sulfurtransferase: glpE (KPNIH29_24475).
- P1,P4-Bis(5'-adenosyl)tetraphosphate <=> ADP. P1,P4-Bis(5'-adenosyl)tetraphosphate + H2O <=> 2 ADP (R00125, EC 3.6.1.41). Catalysed by bis(5'-nucleosyl)-tetraphosphatase (symmetrical): apaH (KPNIH29_04040).
- AMP <=> Adenine. AMP + H2O <=> Adenine + D-Ribose 5-phosphate (R00182, EC 3.2.2.4). Catalysed by AMP nucleosidase: KPNIH29_17250; pyrimidine/purine-5'-nucleotide nucleosidase: KPNIH29_21165.
- Adenosine <=> Adenine. Adenosine + Orthophosphate <=> Adenine + alpha-D-Ribose 1-phosphate (R01561, EC 2.4.2.1). Catalysed by purine-nucleoside phosphorylase: deoD; purine-nucleoside/S-methyl-5'-thioadenosine phosphorylase / adenosine deaminase: KPNIH29_15490, KPNIH29_19965; purine/pyrimidine-nucleoside phosphorylase: KPNIH29_05585.
- AMP <=> Adenine. AMP + Diphosphate <=> Adenine + 5-Phospho-alpha-D-ribose 1-diphosphate (R00190, EC 2.4.2.7). Catalysed by adenine phosphoribosyltransferase: KPNIH29_06185.
- ATP <=> AMP. ATP + H2O <=> AMP + Diphosphate (R00087, EC 3.6.1.9). Catalysed by nucleoside triphosphate diphosphatase: mazG.
- ATP <=> 3',5'-Cyclic AMP. ATP <=> 3',5'-Cyclic AMP + Diphosphate (R00089, EC 4.6.1.1). Catalysed by adenylate cyclase, class 1: cyaA.
- 3',5'-Cyclic AMP <=> AMP. 3',5'-Cyclic AMP + H2O <=> AMP (R00191, EC 3.1.4.53). Catalysed by 3',5'-cyclic-AMP phosphodiesterase: KPNIH29_02835, KPNIH29_22710.
- dATP <=> dADP. dATP + Pyruvate <=> dADP + Phosphoenolpyruvate (R01138, EC 2.7.1.40). Catalysed by pyruvate kinase: KPNIH29_15590, KPNIH29_16850.
- dADP <=> dAMP. ATP + dAMP <=> ADP + dADP (R01547, EC 2.7.4.3). Catalysed by adenylate kinase: adk.
- dAMP <=> Deoxyadenosine. dAMP + H2O <=> Deoxyadenosine + Orthophosphate (R02088, EC 3.1.3.5, 3.1.3.89). Catalysed by 5'-nucleotidase: KPNIH29_07840; 5'/3'-nucleotidase: surE; 5'-deoxynucleotidase: KPNIH29_18715; 5'-nucleotidase / UDP-sugar diphosphatase: ushA.
- Deoxyadenosine <=> Deoxyinosine. Deoxyadenosine + H2O <=> Deoxyinosine + Ammonia (R02556, EC 3.5.4.4). Catalysed by adenosine deaminase: KPNIH29_14715.
- Deoxyadenosine <=> Adenine. Deoxyadenosine + Orthophosphate <=> Adenine + 2-Deoxy-D-ribose 1-phosphate (R02557, EC 2.4.2.1). Catalysed by purine-nucleoside phosphorylase: deoD.
- ATP <=> dATP. ATP + Formate <=> dATP + CO2 + H2O (R11634, EC 1.1.98.6). Catalysed by ribonucleoside-triphosphate reductase (formate): KPNIH29_02645.
- Methanesulfonic acid <=> Sulfite. Methanesulfonic acid + Reduced FMN + Oxygen <=> FMN + Sulfite + H2O + Formaldehyde (R10206, EC 1.14.14.34, 1.14.14.5). Catalysed by FMN reductase: KPNIH29_09270; alkanesulfonate monooxygenase: KPNIH29_09260, KPNIH29_15470, KPNIH29_21220.
- Dimethyl sulfide <=> Dimethyl sulfoxide. Dimethyl sulfide + Menaquinone + H2O <=> Dimethyl sulfoxide + Menaquinol (R09501, EC 1.8.5.3). Catalysed by anaerobic dimethyl sulfoxide reductase subunit A: KPNIH29_09045; anaerobic dimethyl sulfoxide reductase subunit B: KPNIH29_09050, KPNIH29_12615; anaerobic dimethyl sulfoxide reductase subunit C: KPNIH29_09055.
- L-Methionine <=> L-Methionine S-oxide. L-Methionine + Thioredoxin disulfide + H2O <=> L-Methionine S-oxide + Thioredoxin (R02025, EC 1.8.4.14). Catalysed by L-methionine (R)-S-oxide reductase: KPNIH29_16735.
- Cob(I)yrinate a,c diamide <=> Adenosyl cobyrinate a,c diamide. Cob(I)yrinate a,c diamide + ATP <=> Adenosyl cobyrinate a,c diamide + Triphosphate (R05220, EC 2.5.1.17). Catalysed by cob(I)alamin adenosyltransferase: KPNIH29_22965; cob(I)alamin adenosyltransferase: KPNIH29_11045.
- 1-(5'-Phosphoribosyl)-5-amino-4-imidazolecarboxamide <=> 5-Amino-4-imidazolecarboxyamide. 1-(5'-Phosphoribosyl)-5-amino-4-imidazolecarboxamide + Diphosphate <=> 5-Amino-4-imidazolecarboxyamide + 5-Phospho-alpha-D-ribose 1-diphosphate (R04378, EC 2.4.2.7). Catalysed by adenine phosphoribosyltransferase: KPNIH29_06185.
- IMP <=> Inosine. ATP + Inosine <=> ADP + IMP (R01131, EC 2.7.1.73). Catalysed by inosine kinase: KPNIH29_06220.
- Hypoxanthine <=> Adenine. Adenine + H2O <=> Hypoxanthine + Ammonia (R01244, EC 3.5.4.2). Catalysed by adenine deaminase: KPNIH29_18040.
- Hypoxanthine <=> Deoxyinosine. Deoxyinosine + Orthophosphate <=> Hypoxanthine + 2-Deoxy-D-ribose 1-phosphate (R02748, EC 2.4.2.1). Catalysed by purine-nucleoside phosphorylase: deoD.
- IMP <=> Hypoxanthine. IMP + Diphosphate <=> Hypoxanthine + 5-Phospho-alpha-D-ribose 1-diphosphate (R01132, EC 2.4.2.8). Catalysed by hypoxanthine phosphoribosyltransferase: KPNIH29_04515.
- IMP <=> GMP. IMP + Ammonia + NADP+ <=> GMP + NADPH + H+ (R01134, EC 1.7.1.7). Catalysed by GMP reductase: KPNIH29_04370.
- Dimethylallyl diphosphate <=> tRNA containing 6-isopentenyladenosine. Dimethylallyl diphosphate + tRNA adenine <=> Diphosphate + tRNA containing 6-isopentenyladenosine (R01122, EC 2.5.1.75). Catalysed by tRNA dimethylallyltransferase: miaA (KPNIH29_02235).
- 3-Methyl-2-oxobutanoic acid <=> L-Valine. L-Valine + Pyruvate <=> 3-Methyl-2-oxobutanoic acid + L-Alanine (R01215, EC 2.6.1.66). Catalysed by valine--pyruvate aminotransferase: avtA (KPNIH29_25235); alanine-synthesizing transaminase: KPNIH29_18710.
- 2-Oxobutanoate <=> Propanoyl-CoA. 2-Oxobutanoate + CoA <=> Propanoyl-CoA + Formate (R06987, EC 2.3.1.54). Catalysed by formate C-acetyltransferase: KPNIH29_09075, KPNIH29_16415.
- alpha-D-Glucose <=> D-Fructose (R00878, EC 5.3.1.5). Catalysed by xylose isomerase: KPNIH29_03090, KPNIH29_25200.
- D-Fructose <=> D-Fructose 6-phosphate. ATP + D-Fructose <=> ADP + D-Fructose 6-phosphate (R00760, EC 2.7.1.4). Catalysed by fructokinase: KPNIH29_05595, KPNIH29_06840, KPNIH29_20855.
- D-Fructose 1-phosphate <=> Glycerone phosphate. D-Fructose 1-phosphate <=> Glycerone phosphate + D-Glyceraldehyde (R02568, EC 4.1.2.13). Catalysed by fructose-bisphosphate aldolase, class II: KPNIH29_05655, KPNIH29_22255; fructose-bisphosphate aldolase, class I: KPNIH29_18010.
- D-Fructose 1-phosphate <=> D-Fructose 1,6-bisphosphate. ATP + D-Fructose 1-phosphate <=> ADP + D-Fructose 1,6-bisphosphate (R13203, EC 2.7.1.56). Catalysed by 1-phosphofructokinase: fruK (KPNIH29_18280).
- D-Mannose <=> D-Mannose 6-phosphate. Protein N(pi)-phospho-L-histidine + D-Mannose <=> Protein histidine + D-Mannose 6-phosphate (R02630, EC 2.7.1.191). Catalysed by mannose PTS system EIIA component: KPNIH29_07080; mannose PTS system EIIAB component: KPNIH29_16650; mannose PTS system EIIC component: KPNIH29_16655; mannose PTS system EIID component: KPNIH29_16660.
- D-Fructose <=> D-Fructose 1-phosphate. Protein N(pi)-phospho-L-histidine + D-Fructose <=> Protein histidine + D-Fructose 1-phosphate (R03232, EC 2.7.1.202). Catalysed by fructose PTS system EIIB component: KPNIH29_13515; fructose PTS system EIIBC or EIIC component: KPNIH29_13510, KPNIH29_18275, KPNIH29_23260.
- alpha-D-Glucose <=> beta-D-Glucose (R01602, EC 5.1.3.3). Catalysed by aldose 1-epimerase: galM.
- beta-D-Glucose <=> beta-D-Glucose 6-phosphate. ATP + beta-D-Glucose <=> ADP + beta-D-Glucose 6-phosphate (R01600, EC 2.7.1.2). Catalysed by glucokinase: glk.
- alpha-D-Glucose 6-phosphate <=> alpha-D-Glucose. Protein N(pi)-phospho-L-histidine + D-Glucose <=> Protein histidine + alpha-D-Glucose 6-phosphate (R02738, EC 2.7.1.199). Catalysed by sugar PTS system EIIA component: KPNIH29_19175; glucose PTS system EIICB or EIICBA component: KPNIH29_09875; maltose/glucose PTS system EIICB component: KPNIH29_12000.
- CTP <=> CMP. CTP + H2O <=> CMP + Diphosphate (R00515, EC 3.6.1.65, 3.6.1.9). Catalysed by nucleoside triphosphate diphosphatase: mazG; (d)CTP diphosphatase: KPNIH29_10765.
- CMP <=> Cytosine. CMP + H2O <=> Cytosine + D-Ribose 5-phosphate (R00510, EC 3.2.2.10). Catalysed by pyrimidine/purine-5'-nucleotide nucleosidase: KPNIH29_21165.
- CMP <=> Cytidine. CMP + H2O <=> Cytidine + Orthophosphate (R00511, EC 3.1.3.5). Catalysed by 5'-nucleotidase: KPNIH29_07840; 5'/3'-nucleotidase: surE; 5'-nucleotidase / UDP-sugar diphosphatase: ushA.
- Cytidine <=> Uridine. Cytidine + H2O <=> Uridine + Ammonia (R01878, EC 3.5.4.5). Catalysed by cytidine deaminase: KPNIH29_18190.
- Uridine <=> Uracil. Uridine + H2O <=> Uracil + D-Ribose (R01080, EC 3.2.2.3, 3.2.2.8). Catalysed by pyrimidine-specific ribonucleoside hydrolase: rihA (KPNIH29_14460).
- Uracil <=> Cytosine. Cytosine + H2O <=> Uracil + Ammonia (R00974, EC 3.5.4.1). Catalysed by cytosine/creatinine deaminase: KPNIH29_07505, KPNIH29_15120, KPNIH29_24270.
- Cytidine <=> Cytosine. Cytidine + H2O <=> Cytosine + D-Ribose (R02137, EC 3.2.2.8). Catalysed by pyrimidine-specific ribonucleoside hydrolase: rihA.
- Cytidine <=> Cytosine. Cytidine + Orthophosphate <=> Cytosine + alpha-D-Ribose 1-phosphate (R02296, EC 2.4.2.2). Catalysed by purine/pyrimidine-nucleoside phosphorylase: KPNIH29_05585.
- CMP <=> Cytidine. ATP + Cytidine <=> ADP + CMP (R00513, EC 2.7.1.48). Catalysed by uridine kinase: KPNIH29_17880.
- CMP <=> Cytidine. UTP + Cytidine <=> UDP + CMP (R00516). Catalysed by uridine kinase: KPNIH29_17880.
- CMP <=> Cytidine. GTP + Cytidine <=> GDP + CMP (R00517, EC 2.7.1.48). Catalysed by uridine kinase: KPNIH29_17880.
- CMP <=> Cytidine. dATP + Cytidine <=> dADP + CMP (R01548). Catalysed by uridine kinase: KPNIH29_17880.
- CMP <=> Cytidine. dGTP + Cytidine <=> dGDP + CMP (R02091). Catalysed by uridine kinase: KPNIH29_17880.
- CMP <=> Cytidine. dCTP + Cytidine <=> dCDP + CMP (R02371). Catalysed by uridine kinase: KPNIH29_17880.
- CMP <=> Cytidine. dUTP + Cytidine <=> dUDP + CMP (R02372). Catalysed by uridine kinase: KPNIH29_17880.
- CDP <=> CMP. ATP + CMP <=> ADP + CDP (R00512, EC 2.7.4.25). Catalysed by CMP/dCMP kinase: cmk (KPNIH29_09105).
- dCTP <=> dCMP. dCTP + H2O <=> dCMP + Diphosphate (R01668, EC 3.6.1.65). Catalysed by (d)CTP diphosphatase: KPNIH29_10765.
- dCTP <=> dUTP. dCTP + H2O <=> dUTP + Ammonia (R02325, EC 3.5.4.13). Catalysed by dCTP deaminase: KPNIH29_17875.
- dUDP <=> dUMP. ATP + dUMP <=> ADP + dUDP (R02098, EC 2.7.4.9). Catalysed by dTMP kinase: KPNIH29_09860.
- dUTP <=> UTP. UTP + Formate <=> dUTP + CO2 + H2O (R11635, EC 1.1.98.6). Catalysed by ribonucleoside-triphosphate reductase (formate): KPNIH29_02645.
- CTP <=> dCTP. CTP + Formate <=> dCTP + CO2 + H2O (R11636, EC 1.1.98.6). Catalysed by ribonucleoside-triphosphate reductase (formate): KPNIH29_02645.
- Cadaverine <=> 5-Aminopentanal. Cadaverine + H2O + Oxygen <=> 5-Aminopentanal + Ammonia + Hydrogen peroxide (R06740, EC 1.4.3.21). Catalysed by primary-amine oxidase: tynA (KPNIH29_11765).
- L-Serine <=> D-Serine (R00589, EC 5.1.1.10). Catalysed by amino-acid racemase: KPNIH29_21705.
- D-Serine <=> Pyruvate. D-Serine <=> Pyruvate + Ammonia (R00221, EC 4.3.1.18). Catalysed by D-serine dehydratase: KPNIH29_03490, KPNIH29_26075.
- L-Serine <=> Dehydroalanine. L-Serine <=> Dehydroalanine + H2O (R00590, EC 4.3.1.17). Catalysed by L-serine dehydratase: KPNIH29_16630, KPNIH29_21175.
- L-Serine <=> L-Cysteine. L-Serine + Hydrogen sulfide <=> L-Cysteine + H2O (R00891, EC 4.2.1.22). Catalysed by cystathionine beta-synthase: KPNIH29_22525.
- L-Serine <=> 5,10-Methylenetetrahydromethanopterin. L-Serine + 5,6,7,8-Tetrahydromethanopterin <=> 5,10-Methylenetetrahydromethanopterin + Glycine + H2O (R09099, EC 2.1.2.1). Catalysed by glycine hydroxymethyltransferase: KPNIH29_19750.
- D-Glycerate <=> 2-Hydroxy-3-oxopropanoate. D-Glycerate + NAD+ <=> 2-Hydroxy-3-oxopropanoate + NADH + H+ (R01745, EC 1.1.1.60). Catalysed by 2-hydroxy-3-oxopropionate reductase: garR (KPNIH29_23210).
